One subsystem of SRR9205943.asm1 (Gibbons-Lab/2021_microbiome_course_data), a genome-scale metabolic model of an organism or community that the file does not name: 5 reactions and 3 genes.
The model file names no subsystems; reactions are grouped by the subsystem or pathway that their identifiers have in BiGG, VMH, KEGG or MetaCyc, so a group may be only a fragment of its pathway.

1. Hydroxymethylpyrimidine kinase (CTP)
   4-Amino-5-hydroxymethyl-2-methylpyrimidine + CTP -> 4-Amino-2-methyl-5-phosphomethylpyrimidine + CDP + H+  (cytosol)
   Genes: k141_86_5
   MetaNetX MNXR143165

2. Hydroxymethylpyrimidine kinase (UTP)
   4-Amino-5-hydroxymethyl-2-methylpyrimidine + UTP -> 4-Amino-2-methyl-5-phosphomethylpyrimidine + H+ + UDP  (cytosol)
   Genes: k141_86_5
   MetaNetX MNXR143166

3. Hydroxymethylpyrimidine kinase (GTP)
   4-Amino-5-hydroxymethyl-2-methylpyrimidine + GTP -> 4-Amino-2-methyl-5-phosphomethylpyrimidine + GDP + H+  (cytosol)
   Genes: k141_86_5
   MetaNetX MNXR143167

4. 5,10-methylenetetrahydrofolate reductase (FADH2), EC 1.7.99.5
   FADH2 + H+ + 5,10-Methylenetetrahydrofolate -> 5-Methyltetrahydrofolate + FAD  (cytosol)
   Genes: k141_381_19
   MetaNetX MNXR101753

5. Phosphopantothenate-cysteine ligase, EC 6.3.2.5
   D-4'-Phosphopantothenate + CTP + L-Cysteine -> N-((R)-4-Phosphopantothenoyl)-L-cysteine + CDP + H+ + Phosphate  (cytosol)
   Genes: k141_46_6
   MetaNetX MNXR103118

Genes: k141_86_5, k141_381_19, k141_46_6

Subsystem: Vitamins and Cofactor Biosynthesis